Cardiolipin Biosynthesis CL(a-13:0/a-13:0/i-24:0/i-18:0)[rac] (SMP0541918)

Organism: Bos taurus
Category: Metabolite Pathway / Metabolic
Propagated by homology from SMP0356477

Summary
Cardiolipin (CL) is an important component of the inner mitochondrial membrane where it constitutes about 20% of the total lipid composition. It is essential for the optimal function of numerous enzymes that are involved in mitochondrial energy metabolism (Wikipedia). Cardiolipin biosynthesis occurs mainly in the mitochondria, but there also exists an alternative synthesis route for CDP-diacylglycerol that takes place in the endoplasmic reticulum. This second route may supplement this pathway. All membrane-localized enzymes are coloured dark green in the image. First, dihydroxyacetone phosphate (or glycerone phosphate) from glycolysis is used by the cytosolic enzyme glycerol-3-phosphate dehydrogenase [NAD(+)] to synthesize sn-glycerol 3-phosphate. Second, the mitochondrial outer membrane enzyme glycerol-3-phosphate acyltransferase esterifies an acyl-group to the sn-1 position of sn-glycerol 3-phosphate to form 1-acyl-sn-glycerol 3-phosphate (lysophosphatidic acid or LPA). Third, the enzyme 1-acyl-sn-glycerol-3-phosphate acyltransferase converts LPA into phosphatidic acid (PA or 1,2-diacyl-sn-glycerol 3-phosphate) by esterifying an acyl-group to the sn-2 position of the glycerol backbone. PA is then transferred to the inner mitochondrial membrane to continue cardiolipin synthesis. Fourth, magnesium-dependent phosphatidate cytidylyltransferase catalyzes the conversion of PA into CDP-diacylglycerol. Fifth, CDP-diacylglycerol--glycerol-3-phosphate 3-phosphatidyltransferase synthesizes phosphatidylglycerophosphate (PGP). Sixth, phosphatidylglycerophosphatase and protein-tyrosine phosphatase dephosphorylates PGP to form phosphatidylglycerol (PG). Last, cardiolipin synthase catalyzes the synthesis of cardiolipin by transferring a phosphatidyl group from a second CDP-diacylglycerol to PG. It requires a divalent metal cation cofactor.

Proteins
Glycerol-3-phosphate dehydrogenase [NAD(+)], cytoplasmic (GPD1, Q5EA88); Glycerol-3-phosphate dehydrogenase [NAD(+)], cytoplasmic (GPD1, Q2HJE6); Phosphatidate cytidylyltransferase 2 (CDS2, A0JNC1); CDP-diacylglycerol--glycerol-3-phosphate 3-phosphatidyltransferase, mitochondrial (PGS1, Q2KJ28); Glycerol-3-phosphate acyltransferase; 1-Acyl-sn-glycerol-3-phosphate acyltransferase epsilon; Phosphatidylglycerophosphatase and protein-tyrosine phosphatase 1; Cardiolipin synthase

Genes in the diagram
GPAM, AGPAT4, PTPMT1, CRLS1

Metabolites
Anteisotridecanoyl-CoA; CDP-DG(a-13:0/a-13:0); CDP-DG(i-24:0/i-18:0); Coenzyme A; Cytidine monophosphate; Cytidine triphosphate; Dihydroxyacetone phosphate; Glycerol 3-phosphate; Hydrogen Ion; LysoPA(a-13:0/0:0); NAD; NADH; PA(a-13:0/a-13:0); PG(16:0/16:0); PGP(a-13:0/a-13:0); Phosphate; Pyrophosphate; Water

Reactions among these elements
1. Dihydroxyacetone phosphate + NADH => Glycerol 3-phosphate + NAD; catalyst: Glycerol-3-phosphate dehydrogenase [NAD(+)], cytoplasmic (GPD1)
2. Anteisotridecanoyl-CoA + Glycerol 3-phosphate => Coenzyme A + LysoPA(a-13:0/0:0); catalyst: Glycerol-3-phosphate acyltransferase
3. LysoPA(a-13:0/0:0) + Anteisotridecanoyl-CoA => PA(a-13:0/a-13:0) + Coenzyme A; catalyst: 1-Acyl-sn-glycerol-3-phosphate acyltransferase epsilon
4. Cytidine triphosphate + PA(a-13:0/a-13:0) => Pyrophosphate + CDP-DG(a-13:0/a-13:0); catalyst: Phosphatidate cytidylyltransferase 2
5. CDP-DG(a-13:0/a-13:0) + Glycerol 3-phosphate => PGP(a-13:0/a-13:0) + Cytidine monophosphate; catalyst: CDP-diacylglycerol--glycerol-3-phosphate 3-phosphatidyltransferase, mitochondrial

References
PMID 16305752, PMID 16276094, PMID 19393038